One subsystem of Generic genome-scale metabolic model of Homo sapiens (QuantitativeBiology/ai-hackathon-humangem), a genome-scale metabolic model of Homo sapiens: 27 reactions and 12 genes.

- GTP + H2O -> 6-[(1S,2R)-1,2-dihydroxy-3-triphosphooxypropyl]-7,8-dihydropterin + formate + H+ in the cytosol. GTP 7,8-8,9-dihydrolase (EC 3.5.4.16), encoded by GCH1. PMID 10727395.
- 6-[(1S,2R)-1,2-dihydroxy-3-triphosphooxypropyl]-7,8-dihydropterin -> 6-pyruvoyltetrahydropterin + triphosphate in the cytosol. 6-pyruvoyltetrahydropterin synthase (EC 4.2.3.12), encoded by PTS. PMID 7493990.
- 6-pyruvoyltetrahydropterin + 2 H+ + 2 NADPH <-> 2 NADP+ + tetrahydrobiopterin in the cytosol. tetrahydrobiopterin:NADP+ oxidoreductase (6-pyruvoyltetrahydropterin-forming) (EC 1.1.1.153), encoded by SPR.
- O2 + tetrahydrobiopterin + tryptophan -> 5-hydroxy-L-tryptophan + dihydrobiopterin + H2O in the cytosol. L-Tryptophan, Tetrahydrobiopterin:Oxygen Oxidoreductase (5-Hydroxylating) (EC 1.14.16.4), encoded by TPH1 or TPH2.
- dihydrobiopterin + H+ + NADPH <-> NADP+ + tetrahydrobiopterin in the cytosol. 5,6,7,8-tetrahydrobiopterin:NADP+ oxidoreductase (EC 1.5.1.34), encoded by QDPR. PMID 7317032.
- 5-methyl-THF + dihydrobiopterin -> 5,10-methylene-THF + H+ + tetrahydrobiopterin in the cytosol. 5-methyl-THF to 5,10-methylene-THF conversion, no gene assigned.
- 6-pyruvoyltetrahydropterin + H+ + NADPH -> 6-lactoyl-5,6,7,8-tetrahydropterin + NADP+ in the cytosol. 6-Lactoyl-5,6,7,8-tetrahydropterin:NADP+ 2'-oxidoreductase (EC 1.1.1.153, 1.1.1.220), encoded by SPR. PMID 1883349, 2511841.
- 6-lactoyl-5,6,7,8-tetrahydropterin + H+ + NADPH -> NADP+ + tetrahydrobiopterin in the cytosol. tetrahydrobiopterin:NADP+ oxidoreductase (EC 1.1.1.153), encoded by SPR. PMID 1883349.
- 6-[(1S,2R)-1,2-dihydroxy-3-triphosphooxypropyl]-7,8-dihydropterin + 3 H2O -> dihydroneopterin + 2 H+ + 3 Pi in the cytosol. 7,8-dihydroneopterin-3'-triphosphate phosphohydrolase (alkaline optimum) (EC 3.1.3.1), encoded by ALPL or ALPP or ALPG or ALPI. PMID 1730777.
- 2,5-diamino-6-(5-triphosphoryl-3,4-trihydroxy-2-oxopentyl)-amino-4-oxopyrimidine <-> 6-[(1S,2R)-1,2-dihydroxy-3-triphosphooxypropyl]-7,8-dihydropterin + H2O in the cytosol. GTP cyclohydrolase (EC 3.5.4.16), encoded by GCH1. PMID 10727395.
- 2,5-diaminopyrimidine nucleoside triphosphate + formate + H+ <-> formamidopyrimidine nucleoside triphosphate + H2O in the cytosol. formamidopyrimidine nucleoside triphosphate amidohydrolase (EC 3.5.4.16), encoded by GCH1. PMID 10727395.
- GTP + H2O -> 6-[(1S,2R)-1,2-dihydroxy-3-triphosphooxypropyl]-7,8-dihydropterin + formate + H+ in the nucleus. GTP 7,8-8,9-dihydrolase (EC 3.5.4.16), encoded by GCH1. PMID 10727395.
- 2,5-diamino-6-(5-triphosphoryl-3,4-trihydroxy-2-oxopentyl)-amino-4-oxopyrimidine <-> 6-[(1S,2R)-1,2-dihydroxy-3-triphosphooxypropyl]-7,8-dihydropterin + H2O in the nucleus. GTP cyclohydrolase (EC 3.5.4.16), encoded by GCH1. PMID 10727395.
- 6-[(1S,2R)-1,2-dihydroxy-3-triphosphooxypropyl]-7,8-dihydropterin -> 6-pyruvoyltetrahydropterin + triphosphate in the nucleus. 6-pyruvoyltetrahydropterin synthase (EC 4.2.3.12), no gene assigned.
- 6-pyruvoyltetrahydropterin + 2 H+ + 2 NADPH -> 2 NADP+ + tetrahydrobiopterin in the nucleus. tetrahydrobiopterin:NADP+ oxidoreductase (6-pyruvoyltetrahydropterin-forming) (EC 1.1.1.153), encoded by SPR.
- 2,5-diaminopyrimidine nucleoside triphosphate + formate + H+ <-> formamidopyrimidine nucleoside triphosphate + H2O in the nucleus. formamidopyrimidine nucleoside triphosphate amidohydrolase (EC 3.5.4.16), encoded by GCH1. PMID 10727395.
- GTP + H2O -> formamidopyrimidine nucleoside triphosphate in the cytosol. GTP 8,9-hydrolase (EC 3.5.4.16), encoded by GCH1. PMID 10727395.
- GTP + H2O -> formamidopyrimidine nucleoside triphosphate in the nucleus. GTP 8,9-hydrolase (EC 3.5.4.16), encoded by GCH1. PMID 10727395.
- 4alpha-hydroxytetrahydrobiopterin <-> H2O + O2-4a-cyclic-tetrahydrobiopterin in the cytosol. 4a-hydroxytetrahydrobiopterin dehydratase (4alpha-hydroxytetrahydrobiopterin) (EC 4.2.1.96), encoded by PCBD2 or PCBD1. PMID 10727395, 8921004, 10727395, 10727395, 10727395.
- O2-4a-cyclic-tetrahydrobiopterin <-> quinonoid dihydrobiopterin in the cytosol. 4a-hydroxytetrahydrobiopterin dehydratase (O2-4a-cyclic-tetrahydrobiopterin) (EC 4.2.1.96), encoded by PCBD2 or PCBD1.
- 4alpha-hydroxytetrahydrobiopterin <-> H2O + quinonoid dihydrobiopterin in the cytosol. 4a-hydroxytetrahydrobiopterin hydro-lyase (EC 4.2.1.96), encoded by PCBD2 or PCBD1. PMID 1988938, 1355046, 10727395.
- 4alpha-hydroxytetrahydrobiopterin <-> H2O + O2-4a-cyclic-tetrahydrobiopterin in the nucleus. 4a-hydroxytetrahydrobiopterin dehydratase (4alpha-hydroxytetrahydrobiopterin) (EC 4.2.1.96), encoded by PCBD2 or PCBD1. PMID 10727395, 8921004, 10727395, 10727395, 10727395.
- O2-4a-cyclic-tetrahydrobiopterin <-> quinonoid dihydrobiopterin in the nucleus. 4a-hydroxytetrahydrobiopterin dehydratase (O2-4a-cyclic-tetrahydrobiopterin) (EC 4.2.1.96), encoded by PCBD2 or PCBD1. PMID 8921004.
- 4alpha-hydroxytetrahydrobiopterin <-> H2O + quinonoid dihydrobiopterin in the nucleus. 4a-hydroxytetrahydrobiopterin hydro-lyase (EC 4.2.1.96), encoded by PCBD2 or PCBD1. PMID 1988938, 1355046, 10727395.
- 2,5-diamino-6-(5-triphosphoryl-3,4-trihydroxy-2-oxopentyl)-amino-4-oxopyrimidine <-> 2,5-diaminopyrimidine nucleoside triphosphate in the cytosol. 2,5-diaminopyrimidine nucleoside triphosphate mutase (EC 3.5.4.16), encoded by GCH1. PMID 10727395.
- 2,5-diamino-6-(5-triphosphoryl-3,4-trihydroxy-2-oxopentyl)-amino-4-oxopyrimidine <-> 2,5-diaminopyrimidine nucleoside triphosphate in the nucleus. 2,5-diaminopyrimidine nucleoside triphosphate mutase (EC 3.5.4.16), encoded by GCH1. PMID 10727395.
- 4alpha-hydroxytetrahydrobiopterin -> dihydrobiopterin + H2O in the cytosol. 4a-hydroxytetrahydrobiopterin hydro-lyase (EC 4.2.1.96), encoded by PCBD2 or PCBD1.

Genes: TPH1, TPH2, GCH1, PTS, SPR, QDPR, PCBD2, PCBD1, ALPL, ALPP, ALPG, ALPI

Subsystem: Biopterin metabolism